AGORA2 Acinetobacter baumannii AB0057: Pentose and glucuronate interconversions
Organism: Acinetobacter baumannii AB0057
8 reactions and 12 genes.

reaction | equation | compartment | EC | gene rule | PMID
25DOPOX: 2,5-dioxopentanoate:NADP+ 5-oxidoreductase | 2,5-Dioxopentanoate + H2O + NADP+ ⇌ 2-Oxoglutarate + 2 H+ + NADPH | cytosol | 1.2.1.3, 1.2.1.26 | g.1744.peg.1430 or g.1744.peg.95 or g.1744.peg.1867 or g.1744.peg.513 | -
A5PISO: arabinose-5-phosphate isomerase | D-ribulose 5-phosphate(2-) ⇌ D-Arabinose 5-phosphate | cytosol | 5.3.1.13 | g.1744.peg.910 | -
ARAI: L-arabinose isomerase | L-arabinose ⇌ L-Ribulose | cytosol | 5.3.1.4 | g.1744.peg.394 | -
DRIBI: D ribose aldose ketose isomerase | D-ribose ⇌ D-ribulose | cytosol | - | g.1744.peg.2589 | -
RB5PE: L-ribulose-5-phosphate 3-epimerase | L-Ribulose 5-phosphate ⇌ L-Xylulose 5-phosphate | cytosol | 5.1.3.22, 5.-.-.- | 480119.5.735_38.peg | -
UDPGDr: UDPglucoseNAD+ oxidoreductase | H2O + 2 NAD+ + UDPglucose ⇌ 3 H+ + 2 NADH + UDP-D-glucuronate | cytosol | 1.1.1.22 | g.1744.peg.799 or g.1744.peg.34 | -
XYLI1: xylose isomerase | aldehydo-D-xylose ⇌ D-xylulose | cytosol | 5.3.1.5 | g.1744.peg.210 | -
XYLTH: D-Xylonate hydro-lyase | D-Xylonate → 2-Dehydro-3-deoxy-D-xylonate + H2O | cytosol | 4.2.1.82 | g.1744.peg.1309 or g.1744.peg.1309 | -